Lysine degradation in Octadecabacter arcticus 238
Subsystem of KBase model GCF_000155735.2, a genome-scale metabolic model of Octadecabacter arcticus 238. It holds 3 reactions and 2 genes.
The model file names no subsystems; reactions are grouped by the subsystem or pathway that their identifiers have in BiGG, VMH, KEGG or MetaCyc, so a group may be only a fragment of its pathway.

reaction | equation | compartment | EC | gene rule | PMID
6-Amino-2-oxohexanoate cyclation | 2-Oxo-6-aminocaproate => H2O + H+ + delta1-Piperideine-2-carboxylate | cytosol | - | - | -
Butanoyl-CoA:(acceptor) 2,3-oxidoreductase | NADH + H+ + Crotonyl-CoA => NAD + Butyryl-CoA | cytosol | 1.3.1.44, 1.3.8.1 | OA238_RS26045 | -
N6-(L-1,3-Dicarboxypropyl)-L-lysine:NAD+ oxidoreductase | H2O + NAD + Saccharopine <=> NADH + L-Glutamate + H+ + 2-Aminoadipate 6-semialdehyde | cytosol | 1.5.1.9 | OA238_RS29010 | -

Genes: OA238_RS26045, OA238_RS29010